One subsystem of Path2Models BMID000000142625, a genome-scale metabolic model of Staphylococcus aureus (strain TW20 / 0582): 5 reactions and 4 genes.
The model assigns no subsystems; reactions are grouped by the KEGG pathway of their KEGG reaction, so a group may be only a fragment of its pathway. Arrows are two-way because the pipeline did not curate directions.

reaction | equation | compartment | EC | gene rule | PMID
D-glyceraldehyde-3-phosphate aldose-ketose-isomerase | glycerone phosphate <-> D-glyceraldehyde 3-phosphate | intracellular | 5.3.1.1 | SATW20_08490 | -
1D-myo-Inositol 3-phosphate phosphohydrolase | H2O + 1D-myo-inositol 3-phosphate(2-) <-> myo-inositol + phosphate | intracellular | 3.1.3.25 | SATW20_11020 | -
1D-myo-Inositol 4-phosphate phosphohydrolase | H2O + 1D-myo-inositol 4-phosphate(2-) <-> myo-inositol + phosphate | intracellular | 3.1.3.25 | SATW20_11020 | -
1D-myo-Inositol 1-phosphate phosphohydrolase | H2O + 1D-myo-inositol 1-phosphate(2-) <-> myo-inositol + phosphate | intracellular | 3.1.3.25 | SATW20_11020 | -
1-Phosphatidyl-D-myo-inositol inositolphosphohydrolase | H2O + a 1-phosphatidyl-1D-myo-inositol <-> 1,2-diacyl-sn-glycerol + 1D-myo-inositol 1-phosphate(2-) | intracellular | 3.1.4.3, 4.6.1.13 | SATW20_19320 or SATW20_01140 | -

Genes: SATW20_08490, SATW20_11020, SATW20_19320, SATW20_01140

Subsystem: Inositol phosphate metabolism